One subsystem of Path2Models BMID000000141779, a genome-scale metabolic model of Streptococcus pyogenes serotype M28 (strain MGAS6180): 4 reactions and 5 genes.
The model assigns no subsystems; reactions are grouped by the KEGG pathway of their KEGG reaction, so a group may be only a fragment of its pathway. Arrows are two-way because the pipeline did not curate directions.

1. acetyl-CoA:phosphate acetyltransferase, EC 2.3.1.8
   CoA + acetyl phosphate(2-) <-> acetyl-CoA(4-) + phosphate  (intracellular)
   Genes: M28_Spy0826 or MetaCyc_GHAD_882_MONOMER

2. ATP:acetate phosphotransferase, EC 2.7.2.1, 2.7.2.15
   acetyl phosphate(2-) + ADP <-> acetate + ATP  (intracellular)
   Genes: M28_Spy0092 or MetaCyc_GHAD_139_MONOMER

3. L-Alanine:NAD+ oxidoreductase (deaminating), EC 1.4.1.1
   H2O + L-alanine zwitterion + NAD(+) <-> H(+) + NADH(2-) + NH4(+) + pyruvate  (intracellular)
   Genes: M28_Spy1502

4. L-glutamate:NAD+ oxidoreductase (deaminating), EC 1.4.1.2, 1.4.1.3, 1.4.1.4
   H2O + NAD(+) + L-glutamate <-> H(+) + NADH(2-) + NH4(+) + 2-oxoglutarate  (intracellular)

Subsystem: Taurine and hypotaurine metabolism